Arginine and proline metabolism in Saccharomyces cerevisiae S288C
Subsystem of Results_151006_Aerobic_0.25_iMM904_NADcorrected_1127_FTHFLm_g_m_n_c (tlawrence3/Tasmanian-Devil), a genome-scale metabolic model of Saccharomyces cerevisiae S288C. It holds 24 reactions and 20 genes.
The model file names no subsystems; reactions are grouped by the subsystem or pathway that their identifiers have in BiGG, VMH, KEGG or MetaCyc, so a group may be only a fragment of its pathway.

1. Acteylornithine transaminase  irreversible  mitochondrial (R_ACOTAim), EC 2.6.1.11
   N Acetyl L glutamate 5 semialdehyde + L_Glutamate -> N2 Acetyl L ornithine + 2_Oxoglutarate  (mitochondrion)
   Genes: ARG8 [YOL140W]

2. Ornithine transacetylase  irreversible  mitochondrial (R_ORNTACim), EC 2.3.1.35
   N2 Acetyl L ornithine + L_Glutamate -> N Acetyl L glutamate + Ornithine  (mitochondrion)
   Genes: ARG7 [YMR062C]

3. Acetylglutamate kinase  mitochondrial (R_ACGKm), EC 2.7.2.8
   N Acetyl L glutamate -> N Acetyl L glutamyl 5 phosphate  (mitochondrion)
   Genes: ARG56 [YER069W]

4. Adenosylmethionine decarboxylase (R_ADMDC), EC 4.1.1.50
   S Adenosyl L methionine -> S_Adenosylmethioninamine + CO2  (cytosol)
   Genes: SPE2 [YOL052C]

5. Spermidine synthase (R_SPMS), EC 2.5.1.16
   S_Adenosylmethioninamine + Putrescine -> 5_Methylthioadenosine + Spermidine  (cytosol)
   Genes: SPE3 [YPR069C]

6. 5  methylthioadenosine phosphorylase (R_MTAP), EC 2.4.2.28
   5_Methylthioadenosine -> 5 Methylthio 5 deoxy D ribose 1 phosphate + Adenine  (cytosol)
   Genes: MEU1 [YLR017W]

7. 5-methylthioribose-1-phosphate isomerase (R_MTRI), EC 5.3.1.23
   5 Methylthio 5 deoxy D ribose 1 phosphate <-> 5 Methylthio 5 deoxy D ribulose 1 phosphate  (cytosol)

8. 5-Methylthio-5-deoxy-D-ribulose 1-phosphate dehydratase (R_MDRPD), EC 4.2.1.109
   5 Methylthio 5 deoxy D ribulose 1 phosphate -> 2 3 diketo 5 methylthio 1 phosphopentane  (cytosol)

9. 2 3 diketo 5 methylthio 1 phosphopentane degradation reaction (R_DKMPPD2)
   2 3 diketo 5 methylthio 1 phosphopentane -> 2 keto 4 methylthiobutyrate + Formate  (cytosol)
   Genes: ADI1 [YMR009W] and UTR4 [YEL038W]

10. 2-keto-4-methylthiobutyrate transamination (R_UNK3), EC 2.6.1.5, 2.6.1.57
   2 keto 4 methylthiobutyrate + L_Glutamate -> 2_Oxoglutarate + L_Methionine  (cytosol)

11. 4-aminobutyrate transaminase (R_ABTA), EC 2.6.1.19
   4_Aminobutanoate + 2_Oxoglutarate -> L_Glutamate + Succinic_semialdehyde  (cytosol)
   Genes: UGA1 [YGR019W]

12. Glutamate 5-kinase (R_GLU5K), EC 2.7.2.11
   L_Glutamate -> L Glutamate 5 phosphate  (cytosol)
   Genes: PRO1 [YDR300C]

13. Glutamate-5-semialdehyde dehydrogenase (R_G5SD), EC 1.2.1.41
   L Glutamate 5 phosphate -> L Glutamate 5 semialdehyde  (cytosol)
   Genes: PRO2 [YOR323C]

14. Glutamate 5 semialdehyde dehydrogenase (R_G5SD2), EC 1.2.1.41
   L Glutamate 5 phosphate -> L Glutamate 5 semialdehyde  (cytosol)
   Genes: PRO2 [YOR323C]

15. Succinate-semialdehyde dehydrogenase (NADP) (R_SSALy), EC 1.2.1.16, 1.2.1.79
   Succinic_semialdehyde -> Succinate  (cytosol)
   Genes: UGA2 [YBR006W]

16. Ornithine transaminase (R_ORNTA), EC 2.6.1.13
   2_Oxoglutarate + Ornithine -> L Glutamate 5 semialdehyde + L_Glutamate  (cytosol)
   Genes: CAR2 [YLR438W]

17. Spermidine acetyltransferase (R_SPMDAT1), EC 2.3.1.57
   Acetyl_CoA + Spermidine -> N1_Acetylspermidine + Coenzyme_A  (cytosol)

18. N acetylputrescine oxygen oxireductase  deaminating (R_APRTO2), EC 1.4.3.4
   N_Acetylputrescine -> N4_Acetylaminobutanal  (cytosol)

19. N4 AcetylaminobutanalNAD oxidoreductase (R_NABTNO), EC 1.2.1.3
   N4_Acetylaminobutanal -> 4_Acetamidobutanoate  (cytosol)

20. Argininosuccinate lyase (R_ARGSL), EC 4.3.2.1
   N omega L Arginino succinate <-> L_Arginine + Fumarate  (cytosol)
   Genes: ARG4 [YHR018C]

21. Carbamoyl-phosphate synthase (glutamine-hydrolysing) (R_CBPS), EC 6.3.5.5
   L_Glutamine + Bicarbonate -> Carbamoyl_phosphate + L_Glutamate  (cytosol)
   Genes: (CPA2 [YJR109C] and CPA1 [YOR303W]) or URA2 [YJL130C]

22. Ornithine Decarboxylase (R_ORNDC), EC 4.1.1.17
   Ornithine -> CO2 + Putrescine  (cytosol)
   Genes: SPE1 [YKL184W]

23. Pyrroline-5-carboxylate reductase (R_P5CR), EC 1.5.1.2
   1 Pyrroline 5 carboxylate -> L_Proline  (cytosol)
   Genes: PRO3 [YER023W]

24. Proline oxidase  NAD   mitochondrial (R_PRO1xm), EC 1.5.1.2, 1.5.99.8
   L_Proline -> 1 Pyrroline 5 carboxylate  (mitochondrion)
   Genes: PUT1 [YLR142W]